A KEGG organism pathway
Organism: Methanothermobacter sp. MT-2 (Prokaryotes > Archaea > Methanobacteriota > Methanothermobacter)
The steps and any description are KEGG's general ones. This genome's genes are matched to them by orthology.

## Reactions
  D-Glucose 1-phosphate => dTDP-glucose. dTTP + D-Glucose 1-phosphate <=> Diphosphate + dTDP-glucose (R02328, EC 2.7.7.24). Catalysed by glucose-1-phosphate thymidylyltransferase: METMT2_0191; UDP-N-acetylglucosamine diphosphorylase / glucose-1-phosphate thymidylyltransferase / UDP-N-acetylgalactosamine diphosphorylase / glucosamine-1-phosphate N-acetyltransferase / galactosamine-1-phosphate N-acetyltransferase: METMT2_0134.
  dTDP-glucose => dTDP-4-oxo-6-deoxy-D-glucose. dTDP-glucose <=> dTDP-4-oxo-6-deoxy-D-glucose + H2O (R06513, EC 4.2.1.46). Catalysed by dTDP-glucose 4,6-dehydratase: METMT2_0189, METMT2_0603.

## Compounds on the reference map, across all species
D-Glucose 1-phosphate; dTDP-glucose; dTDP-4-amino-4,6-dideoxy-D-glucose; Acarbose; dTDP-4-oxo-6-deoxy-D-glucose; Validamycin A; 2-epi-5-epi-Valiolone; 2-epi-5-epi-Valiolone 7-phosphate; 5-epi-Valiolone 7-phosphate; 5-epi-Valiolone; 2-Keto-5-epi-valiolone; Valienone; Valienone 7-phosphate; Salbostatin; Cetoniacytone A; Validoxylamine A; alpha-D-Sedoheptulopyranose 7-phosphate; Acarbose 7IV-phosphate; 5-epi-Valiolol 7-phosphate; 1-epi-Valienol 7-phosphate; 1,7-Diphospho-1-epi-valienol; NDP-1-epi-valienol 7-phosphate; dTDP-acarviose-7-phosphate; 1-epi-Valienol 1-phosphate; NDP-1-epi-valienol; Salbostatin 6'-phosphate; Validamine 7-phosphate; Validone 7-phosphate; Validoxylamine A 7'-phosphate; 2-Amino-5-epi-valiolone; 2-Aminovalienone; Cetoniacytone B; Validamycin B; Valienol 1-phosphate; GDP-valienol; Valienol 7-phosphate

Name of this pathway: Acarbose and validamycin biosynthesis - Methanothermobacter sp. MT-2
KEGG pathway metz00525
Class: Metabolism > Biosynthesis of other secondary metabolites

## Related pathways
  Pentose phosphate pathway; Amino sugar and nucleotide sugar metabolism
